Inositol phosphate metabolism in Cutibacterium acnes HL096PA1
Subsystem of 1134454.3 (emmamglass/PATHGENN), a genome-scale metabolic model of Cutibacterium acnes HL096PA1. It holds 10 reactions and 13 genes.
The model file names no subsystems; reactions are grouped by the subsystem or pathway that their identifiers have in BiGG, VMH, KEGG or MetaCyc, so a group may be only a fragment of its pathway.
The model names genes by KEGG entries, such as pak:HMPREF0675_3494. These are probably homologs, not this organism's own genes.

1. ATP:5-dehydro-2-deoxy-D-gluconate 6-phosphotransferase, EC 2.7.1.92
   5-Dehydro-2-deoxy-D-gluconate + ATP <=> DKHP + ADP + H+  (cytosol)
   Genes: pak:HMPREF0675_3494

2. 3D-(3,5/4)-Trihydroxycyclohexane-1,2-Dione Acylhydrolase (Decyclizing), EC 3.7.1.-, 3.7.1.22
   5-Deoxy glucuronic acid + H+ => DKDI + H2O  (cytosol)
   Genes: pak:HMPREF0675_3497

3. 1D-myo-Inositol 1-phosphate phosphohydrolase, EC 3.1.3.25
   Inositol 1-phosphate + H2O => L-Inositol + Phosphate  (cytosol)
   Genes: rru:Rru_A1687

4. CDPdiacylglycerol:myo-inositol 3-phosphatidyltransferase, EC 2.7.8.11
   L-Inositol + CDP-diacylglycerol <=> 1-Phosphatidyl-myo-inositol + CMP + H+  (cytosol)

5. 1D-myo-Inositol 4-phosphate phosphohydrolase, EC 3.1.3.25
   Inositol 4-phosphate + H2O => Phosphate + L-Inositol  (cytosol)
   Genes: rru:Rru_A1687

6. Scyllo-Inositol:Nad+ Oxidoreductase, EC 1.1.1.-, 1.1.1.370
   scyllo-Inositol + NAD <=> NADH + H+ + 2-Inosose  (cytosol)
   Genes: mhd:Marky_0949

7. 2,4,6/3,5-Pentahydroxycyclohexanone hydro-lyase, EC 4.2.1.44
   2-Inosose => DKDI + H2O  (cytosol)
   Genes: pak:HMPREF0675_3510 or phl:KKY_3862 or aalg:AREALGSMS7_04003

8. scyllo-inositol:NADP+ oxidoreductase, EC 1.1.1.-, 1.1.1.371
   NADP + scyllo-Inositol <=> NADPH + H+ + 2-Inosose  (cytosol)
   Genes: marb:CJ263_00335

9. D-Chiro-Inositol:Nad+ Oxidoreductase, EC 1.1.1.18, 1.1.1.369
   (+)-chiro-inositol + NAD <=> (2R,3R,4S,5S,6R)-2,3,4,5,6-pentahydroxycyclohexanone + NADH + H+  (cytosol)
   Genes: msm:MSMEG_4650 or kol:Kole_0987 or ppc:HMPREF9154_0128 or pak:HMPREF0675_3511

10. 5-Deoxy-Glucuranate Isomerase, EC 5.3.1.-
   5-Deoxy glucuronic acid <=> DKH  (cytosol)
   Genes: pak:HMPREF0675_3496